SRR9221899.asm1 (Gibbons-Lab/2021_microbiome_course_data): Anaplerotic Reactions
Organism: an organism or community that the file does not name
4 reactions and 4 genes.
The model file names no subsystems; reactions are grouped by the subsystem or pathway that their identifiers have in BiGG, VMH, KEGG or MetaCyc, so a group may be only a fragment of its pathway.

1. Malic enzyme (NAD) (ME1), EC 1.1.1.38, 1.1.1.39
   L-Malate + NAD+ -> CO2 + NADH + Pyruvate  (cytosol)
   Genes: k79_43_46
   Rhea 12653, 12654; KEGG R00214; MetaNetX MNXR101446

2. Malic enzyme (NADP) (ME2), EC 1.1.1.40
   L-Malate + NADP+ -> CO2 + NADPH + Pyruvate  (cytosol)
   Genes: k79_43_46
   Rhea 18253, 18254; KEGG R00216; MetaNetX MNXR101443

3. Inorganic diphosphatase (PPA), EC 3.6.1.1
   H2O + Diphosphate -> H+ + 2 Phosphate  (cytosol)
   Genes: k79_54_41 or k79_6_29 or k79_96_48
   Rhea 24576, 24577; KEGG R00004; MetaNetX MNXR100808

4. Inorganic triphosphatase (PPA2), EC 3.6.1.25
   H2O + Inorganic triphosphate -> H+ + Phosphate + Diphosphate  (cytosol)
   Genes: k79_6_29 or k79_96_48
   Rhea 14157, 14158; KEGG R00138; MetaNetX MNXR103069

Genes: k79_43_46, k79_54_41, k79_6_29, k79_96_48